Path2Models BMID000000140605: Purine metabolism
Organism: Legionella pneumophila (strain Paris)
78 reactions and 59 genes.
The model assigns no subsystems; reactions are grouped by the KEGG pathway of their KEGG reaction, so a group may be only a fragment of its pathway. Arrows are two-way because the pipeline did not curate directions.

reaction | equation | compartment | EC | gene rule | PMID
ATP:pyruvate 2-O-phosphotransferase | pyruvate + ATP <=> H(+) + ADP + phosphoenolpyruvate | intracellular | 2.7.1.40 | lpp0151 or lpp1505 or lpp0867 | -
GTP:pyruvate 2-O-phosphotransferase | H(+) + pyruvate + GTP <=> H(+) + GDP(2-) + phosphoenolpyruvate | intracellular | 2.7.1.40 | lpp0151 or lpp1505 | -
2'-Deoxyguanosine 5'-diphosphate:oxidized-thioredoxin 2'-oxidoreductase | thioredoxin + GDP(2-) <=> thioredoxin disulfide + H2O + dGDP | intracellular | 1.17.4.1 | lpp1738 or lpp1739 | -
ATP:dGMP phosphotransferase | dGDP + ADP <=> ATP + dGMP(2-) | intracellular | 2.7.4.12, 2.7.4.8 | lpp1992 | -
2'-Deoxyguanosine 5'-monophosphate phosphohydrolase | H2O + dGMP(2-) <=> 2'-deoxyguanosine + phosphate | intracellular | 3.1.3.2, 3.1.3.31, 3.1.3.5, 3.1.3.6, 3.6.1.11 | lpp1245 or lpp2731 | -
dGTP triphosphohydrolase | H2O + dGTP(3-) <=> H(+) + triphosphate(4-) + 2'-deoxyguanosine | intracellular | 3.1.5.1 | lpp1842 | -
ATP:deoxyguanosine 5'-phosphotransferase | H(+) + dGMP(2-) + ADP <=> ATP + 2'-deoxyguanosine | intracellular | 2.7.1.113, 2.7.1.74 | lpp1245 or lpp2731 | -
2'-Deoxyguanosine 5'-triphosphate diphosphohydrolase | H2O + dGTP(3-) <=> H(+) + diphosphate(3-) + dGMP(2-) | intracellular | 3.5.4.25, 3.6.1.-, 3.6.1.19, 3.6.1.23, 3.6.1.55, 3.6.1.56 | lpp2548 | -
5-phosphoribosylamine:diphosphate phospho-alpha-D-ribosyltransferase (glutamate-amidating) | H2O + L-glutamine zwitterion + 5-phosphoribosyl diphosphate <=> diphosphate(3-) + 5-phosphonato-D-ribosylaminium(1-) + L-glutamate | intracellular | 2.4.2.14 | lpp1646 | -
Xanthosine-5'-phosphate:L-glutamine amido-ligase (AMP-forming) | H2O + 5'-xanthylate(2-) + ATP + L-glutamine zwitterion <=> 2 H(+) + diphosphate(3-) + GMP(3-) + AMP + L-glutamate | intracellular | 6.3.4.1, 6.3.5.2 | lpp1687 | -
5'-Phosphoribosylformylglycinamide:L-glutamine amido-ligase (ADP-forming) | H2O + ATP + L-glutamine zwitterion + N(2)-formyl-N(1)-(5-phospho-D-ribosyl)glycinamide(2-) <=> H(+) + 2-(Formamido)-N1-(5-prime-phosphoribosyl)acetamidine + ADP + L-glutamate + phosphate | intracellular | 6.3.5.3 | lpp1648 or lpp1650 | -
2-(Formamido)-N1-(5-phosphoribosyl)acetamidine cyclo-ligase (ADP-forming) | H(+) + ATP + 2-(Formamido)-N1-(5-prime-phosphoribosyl)acetamidine <=> H(+) + 5-amino-1-(5-phosphonato-D-ribosyl)imidazol-3-ium + ADP + phosphate | intracellular | 6.3.3.1 | lpp1649 | -
5-amino-1-(5-phospho-D-ribosyl)imidazole:carbon-dioxide ligase (ADP-forming) | 2 H(+) + 5-carboxylatoamino-1-(5-O-phosphonato-D-ribosyl)imidazole(3-) + ADP + phosphate <=> ATP + 5-amino-1-(5-phosphonato-D-ribosyl)imidazol-3-ium + bicarbonate | intracellular | 6.3.4.18 | lpp0276 | -
Xanthosine-5'-phosphate:ammonia ligase (AMP-forming) | 2 H(+) + diphosphate(3-) + GMP(3-) + AMP <=> NH4(+) + 5'-xanthylate(2-) + ATP | intracellular | 6.3.4.1, 6.3.5.2 | lpp1687 | -
Deoxyadenosine aminohydrolase | H(+) + H2O + 2'-deoxyadenosine <=> NH4(+) + 2'-deoxyinosine | intracellular | 3.5.4.17, 3.5.4.4 | lpp0559 or lpp0631 | -
Adenosine aminohydrolase | H(+) + H2O + adenosine <=> NH4(+) + inosine | intracellular | 3.5.4.4 | lpp0559 or lpp0631 | -
Inosine 5'-monophosphate phosphohydrolase | inosine + phosphate <=> IMP(2-) + H2O | intracellular | 3.1.3.1, 3.1.3.31, 3.1.3.5 | lpp1245 or lpp2731 | -
IMP:L-aspartate ligase (GDP-forming) | H(+) + IMP(2-) + L-aspartate(1-) + GTP <=> 2 H(+) + GDP(2-) + N(6)-(1,2-dicarboxylatoethyl)-AMP(4-) + phosphate | intracellular | 6.3.4.4 | lpp0550 | -
N6-(1,2-dicarboxyethyl)AMP AMP-lyase (fumarate-forming) | AMP + fumarate(2-) <=> N(6)-(1,2-dicarboxylatoethyl)-AMP(4-) | intracellular | 4.3.2.2 | lpp0863 | -
GDP phosphohydrolase | H2O + GDP(2-) <=> H(+) + GMP(3-) + phosphate | intracellular | 3.6.1.42, 3.6.1.5, 3.6.1.6 | lpp1033 | -
Guanosine 5'-monophosphate phosphohydrolase | guanosine + phosphate <=> GMP(3-) + H2O | intracellular | 3.1.3.1, 3.1.3.2, 3.1.3.25, 3.1.3.31, 3.1.3.5, 3.1.3.6, 3.6.1.11 | lpp1245 or lpp2731 | -
GMP:diphosphate 5-phospho-alpha-D-ribosyltransferase | guanine + 5-phosphoribosyl diphosphate <=> diphosphate(3-) + GMP(3-) | intracellular | 2.4.2.22, 2.4.2.7, 2.4.2.8 | lpp1476 | -
ATP:GMP phosphotransferase | H(+) + GMP(3-) + ATP <=> GDP(2-) + ADP | intracellular | 2.7.4.8 | lpp1992 | -
guanosine-3',5'-bis(diphosphate) 3'-diphosphohydrolase | H(+) + guanosine 3',5'-bis(diphosphate) + H2O <=> diphosphate(3-) + GDP(2-) | intracellular | 3.1.7.2 | lpp1990 | -
polyribonucleotide:phosphate guanylyltransferase | A 3'-phosphopolynucleotide + phosphate <=> GDP(2-) + A 3'-phosphopolynucleotide | intracellular | 2.7.7.8 | lpp2816 | -
polyribonucleotide:phosphate adenylyltransferase | A 3'-phosphopolynucleotide + phosphate <=> A 3'-phosphopolynucleotide + ADP | intracellular | 2.7.7.8 | lpp2816 | -
ATP:polynucleotide adenylyltransferase | ATP + A 3'-phosphopolynucleotide <=> diphosphate(3-) + A 3'-phosphopolynucleotide | intracellular | 2.7.7.19, 2.7.7.48, 2.7.7.6 | lpp0387 or lpp0388 or lpp0419 or lpp1991 | -
GTP:RNA guanylyltransferase (DNA-directed) | A 3'-phosphopolynucleotide + GTP <=> diphosphate(3-) + A 3'-phosphopolynucleotide | intracellular | 2.7.7.48, 2.7.7.6 | lpp0387 or lpp0388 or lpp0419 or lpp1991 | -
ATP diphosphate-lyase (cyclizing; 3',5'-cyclic-AMP-forming) | ATP <=> diphosphate(3-) + 3',5'-cyclic AMP(1-) | intracellular | 4.6.1.1 | lpp0730 or lpp1131 or lpp1277 or lpp1446 or lpp1704 | -
adenosine 3',5'-phosphate 5'-nucleotidohydrolase | H2O + 3',5'-cyclic AMP(1-) <=> H(+) + AMP | intracellular | 3.1.4.17, 3.1.4.53 | lpp1926 or lpp1934 | -
Deoxyadenosine 5'-triphosphate:DNA deoxynucleotidyltransferase (DNA-directed) | diphosphate(3-) + DNA <=> dATP + DNA | intracellular | 2.7.7.7 | lpp0002 or lpp0113 or lpp1024 or lpp1300 or lpp1339 or lpp1355 or lpp2685 or lpp2802 | -
ATP:dADP phosphotransferase | ATP + dADP <=> dATP + ADP | intracellular | 2.7.4.6 | lpp1505 or lpp0151 | -
dATP:pyruvate 2-O-phosphotransferase | pyruvate + dATP <=> H(+) + dADP + phosphoenolpyruvate | intracellular | 2.7.1.40 | lpp0151 or lpp1505 | -
2'-Deoxyadenosine 5'-diphosphate:oxidized-thioredoxin 2'-oxidoreductase | thioredoxin + ADP <=> thioredoxin disulfide + H2O + dADP | intracellular | 1.17.4.1 | lpp1738 or lpp1739 | -
ATP:dAMP phosphotransferase | dADP + ADP <=> ATP + dAMP | intracellular | 2.7.4.11, 2.7.4.3 | lpp1366 | -
2'-Deoxyadenosine 5'-monophosphate phosphohydrolase | H2O + dAMP <=> 2'-deoxyadenosine + phosphate | intracellular | 3.1.3.5 | lpp1245 or lpp2731 | -
ATP:deoxyadenosine 5'-phosphotransferase | H(+) + dAMP + ADP <=> ATP + 2'-deoxyadenosine | intracellular | 2.7.1.74, 2.7.1.76 | lpp1245 or lpp2731 | -
dGTP:pyruvate 2-O-phosphotransferase | pyruvate + dGTP(3-) <=> H(+) + dGDP + phosphoenolpyruvate | intracellular | 2.7.1.40 | lpp0151 or lpp1505 | -
ATP:dGDP phosphotransferase | H(+) + ATP + dGDP <=> dGTP(3-) + ADP | intracellular | 2.7.4.6 | lpp1505 or lpp0151 | -
Deoxyguanosine 5'-triphosphate:DNA deoxynucleotidyltransferase (DNA-directed) | diphosphate(3-) + DNA <=> dGTP(3-) + DNA | intracellular | 2.7.7.7 | lpp0002 or lpp0113 or lpp1024 or lpp1300 or lpp1339 or lpp1355 or lpp2685 or lpp2802 | -
IMP:diphosphate phospho-D-ribosyltransferase | hypoxanthine + 5-phosphoribosyl diphosphate <=> diphosphate(3-) + IMP(2-) | intracellular | 2.4.2.8 | lpp1476 | -
IDP phosphohydrolase | H2O + IDP <=> H(+) + IMP(2-) + phosphate | intracellular | 3.1.3.2, 3.1.3.31, 3.6.1.15, 3.6.1.42, 3.6.1.5, 3.6.1.6, 3.6.1.9, 3.6.4.9 | lpp1033 | -
IMP:NAD+ oxidoreductase | H(+) + NADH(2-) + 5'-xanthylate(2-) <=> IMP(2-) + H2O + NAD(+) | intracellular | 1.1.1.205 | lpp1688 or lpp2902 | -
Inosine 5'-triphosphate pyrophosphohydrolase | H2O + ITP(3-) <=> H(+) + diphosphate(3-) + IMP(2-) | intracellular | 3.6.1.-, 3.6.1.19, 3.6.1.8 | lpp2548 | -
IMP 1,2-hydrolase (decyclizing) | IMP(2-) + H2O <=> 5-formamido-1-(5-phospho-D-ribosyl)imidazole-4-carboxamide(2-) | intracellular | 2.1.2.3, 3.5.4.10 | lpp0526 | -
10-Formyltetrahydrofolate:5'-phosphoribosyl-5-amino-4-imidazolecarboxamide formyltransferase | 10-formyltetrahydrofolate(2-) + 5-amino-1-(5-phospho-D-ribosyl)imidazole-4-carboxamide(2-) <=> 5-formamido-1-(5-phospho-D-ribosyl)imidazole-4-carboxamide(2-) + (6S)-5,6,7,8-tetrahydrofolate | intracellular | 2.1.2.3 | lpp0526 or lpp1644 | -
5-formaminoimidazole-4-carboxamide-1-beta-D-ribofuranosyl 5'-monophosphate synthetase | ATP + 5-amino-1-(5-phospho-D-ribosyl)imidazole-4-carboxamide(2-) + formate <=> 5-formamido-1-(5-phospho-D-ribosyl)imidazole-4-carboxamide(2-) + ADP + phosphate | intracellular | 6.3.4.- | lpp0526 | -
10-Formyltetrahydrofolate:5'-phosphoribosylglycinamide formyltransferase | H(+) + N(2)-formyl-N(1)-(5-phospho-D-ribosyl)glycinamide(2-) + (6S)-5,6,7,8-tetrahydrofolate <=> 10-formyltetrahydrofolate(2-) + N(1)-(5-phospho-D-ribosyl)glycinamide(1-) | intracellular | 2.1.2.2 | lpp1644 or lpp0526 | -
5-Phospho-D-ribosylamine:glycine ligase (ADP-forming) | H(+) + N(1)-(5-phospho-D-ribosyl)glycinamide(1-) + ADP + phosphate <=> glycine + ATP + 5-phosphonato-D-ribosylaminium(1-) | intracellular | 6.3.4.13 | lpp1645 | -
5'-Inosinate phosphoribohydrolase | hypoxanthine + D-ribose 5-phosphate <=> IMP(2-) + H2O | intracellular | 3.2.2.12 | lpp1476 | -
XMP:pyrophosphate phosphoribosyltransferase | 9H-xanthine + 5-phosphoribosyl diphosphate <=> diphosphate(3-) + 5'-xanthylate(2-) | intracellular | 2.4.2.22, 2.4.2.8 | lpp1476 | -
GTP diphosphohydrolase (diphosphate-forming) | H2O + GTP <=> H(+) + diphosphate(3-) + GMP(3-) | intracellular | 3.5.4.25, 3.6.1.19, 3.6.1.55, 3.6.1.8, 3.6.1.9 | lpp2548 | -
Guanosine 3',5'-cyclic phosphate 5'-nucleotidohydrolase | H2O + 3',5'-cyclic GMP(1-) <=> H(+) + GMP(3-) | intracellular | 3.1.4.17, 3.1.4.35 | lpp1926 or lpp1934 | -
XTP pyrophosphohydrolase | H(+) + diphosphate(3-) + 5'-xanthylate(2-) <=> XTP(3-) + H2O | intracellular | 3.6.1.-, 3.6.1.19 | lpp2548 | -
2'-Deoxyinosine-5'-triphosphate pyrophosphohydrolase | dITP + H2O <=> H(+) + diphosphate(3-) + dIMP | intracellular | 3.6.1.-, 3.6.1.19 | lpp2548 | -
GTP diphosphate-lyase (cyclizing; 3',5'-cyclic-GMP-forming) | diphosphate(3-) + 3',5'-cyclic GMP(1-) <=> GTP | intracellular | 4.6.1.1, 4.6.1.2 | lpp0730 or lpp1131 or lpp1277 or lpp1446 or lpp1704 | -
Xanthosine 5'-phosphate phosphohydrolase | H2O + 5'-xanthylate(2-) <=> xanthosine + phosphate | intracellular | 3.1.3.5 | lpp1245 or lpp2731 | -
Xanthosine:orthophosphate ribosyltransferase | 9H-xanthine + alpha-D-ribose 1-phosphate(2-) <=> xanthosine + phosphate | intracellular | 2.4.2.-, 2.4.2.1 | lpp1389 | -
GTP phosphohydrolase | H(+) + H2O + GTP <=> H(+) + GDP(2-) + phosphate | intracellular | 3.6.1.15, 3.6.1.3, 3.6.1.5, 3.6.5.-, 3.6.5.1, 3.6.5.2, 3.6.5.3, 3.6.5.4, 3.6.5.5, 3.6.5.6, 3.6.5.n1 | lpp1033 | -
ATP:GDP phosphotransferase | H(+) + GTP + ADP <=> ATP + GDP(2-) | intracellular | 2.7.4.6, 2.7.4.8 | lpp1505 or lpp0151 | -
Guanine aminohydrolase | H(+) + H2O + guanine <=> NH4(+) + 9H-xanthine | intracellular | 3.5.4.3 | lpp1966 | -
ATP:D-ribose-5-phosphate diphosphotransferase | H(+) + AMP + 5-phosphoribosyl diphosphate <=> ATP + D-ribose 5-phosphate | intracellular | 2.7.6.1 | lpp0607 or lpp2358 | -
D-Ribose 1,5-phosphomutase | alpha-D-ribose 1-phosphate(2-) <=> D-ribose 5-phosphate | intracellular | 5.4.2.2, 5.4.2.7 | lpp0693 | -
ADP-ribose ribophosphohydrolase | H2O + ADP-D-ribose <=> 2 H(+) + AMP + D-ribose 5-phosphate | intracellular | 3.6.1.-, 3.6.1.13, 3.6.1.21, 3.6.1.53 | lpp2302 | -
1-(5'-Phosphoribosyl)-5-amino-4-(N-succinocarboxamide)-imidazole AMP-lyase | (2S)-2-[5-amino-1-(5-O-phosphonato-beta-D-ribosyl)imidazole-4-carboxamido]succinate <=> 5-amino-1-(5-phospho-D-ribosyl)imidazole-4-carboxamide(2-) + fumarate(2-) | intracellular | 4.3.2.2 | lpp0863 | -
1-(5-Phosphoribosyl)-5-amino-4-carboxyimidazole:L-aspartate ligase (ADP-forming) | H(+) + (2S)-2-[5-amino-1-(5-O-phosphonato-beta-D-ribosyl)imidazole-4-carboxamido]succinate + ADP + phosphate <=> ATP + L-aspartate(1-) + 5-amino-1-(5-phosphonato-D-ribosyl)imidazole-4-carboxylate | intracellular | 6.3.2.6 | lpp1647 | -
5-carboxyamino-1-(5-phospho-D-ribosyl)imidazole carboxymutase | 5-amino-1-(5-phosphonato-D-ribosyl)imidazole-4-carboxylate <=> 5-carboxylatoamino-1-(5-O-phosphonato-D-ribosyl)imidazole(3-) | intracellular | 5.4.99.18 | lpp0277 | -
ATP phosphohydrolase | H2O + ATP <=> H(+) + ADP + phosphate | intracellular | 3.6.3.6 | lpp1033 | -
ATP:ADP phosphatransferase | ATP + ADP <=> ATP + ADP | intracellular | 2.4.2.12, 2.7.4.6, 3.6.4.10 | lpp1505 or lpp0151 | -
ADP phosphohydrolase | H2O + ADP <=> H(+) + AMP + phosphate | intracellular | 3.1.3.1, 3.1.3.10, 3.1.3.2, 3.1.3.26, 3.1.3.31, 3.1.3.49, 3.1.3.8, 3.1.4.1, 3.1.4.16, 3.1.4.37, 3.6.1.1, 3.6.1.15, 3.6.1.18, 3.6.1.22, 3.6.1.42, 3.6.1.5, 3.6.1.53, 3.6.1.6, 3.6.1.9, 3.6.3.32, 3.6.4.2, 3.6.4.9 | lpp1033 | -
ATP:AMP phosphotransferase | AMP + ATP <=> 2 ADP | intracellular | 2.7.4.3 | lpp1366 | -
ATP:GTP 3'-diphosphotransferase | H(+) + AMP + guanosine 3'-diphosphate 5'-triphosphate <=> ATP + GTP | intracellular | 2.7.6.5 | lpp1413 | -
P1,P4-bis(5'-adenosyl)-tetraphosphate nucleotidebisphosphohydrolase | 2 H(+) + 2 ADP <=> P(1),P(4)-bis(5'-adenosyl) tetraphosphate(4-) + H2O | intracellular | 3.6.1.41 | lpp2993 | -
ATP:dIDP phosphotransferase | dIDP + ATP <=> dITP + ADP | intracellular | 2.7.4.6 | lpp1505 | -
ATP:adenosine 5'-phosphotransferase | H(+) + AMP + ADP <=> adenosine + ATP | intracellular | 2.7.1.20, 2.7.1.74 | lpp1245 or lpp2731 | -
Adenosine 5'-monophosphate phosphohydrolase | adenosine + phosphate <=> AMP + H2O | intracellular | 3.1.3.1, 3.1.3.2, 3.1.3.31, 3.1.3.5, 3.1.3.6, 3.6.1.11, 3.6.1.5, 3.6.1.9 | lpp1245 or lpp2731 | -
ATP:IDP phosphotransferase | H(+) + ATP + IDP <=> ITP(3-) + ADP | intracellular | 2.7.4.6 | lpp1505 | -
ITP phosphohydrolase | H2O + ITP(3-) <=> H(+) + phosphate + IDP | intracellular | 3.1.3.2, 3.6.1.15, 3.6.1.28, 3.6.1.3, 3.6.1.5, 3.6.1.6, 3.6.1.9, 3.6.4.1, 3.6.4.13, 3.6.4.2, 3.6.4.8, 3.6.4.9, 3.6.5.3, 3.6.5.6 | lpp1033 | -

Genes: lpp0151, lpp1505, lpp0867, lpp0607, lpp2358, lpp0693, lpp1738, lpp1739, lpp1646, lpp1645, lpp1644, lpp0526, lpp1649, lpp0863, lpp1647, lpp2816, lpp1926, lpp1934, lpp0730, lpp1131, lpp1277, lpp1446, lpp1704, lpp0387, lpp0388, lpp0419, lpp1991, lpp0002, lpp0113, lpp1024, lpp1300, lpp1339, lpp1355, lpp2685, lpp2802, lpp1033, lpp1366, lpp0550, lpp1245, lpp2731, lpp0559, lpp0631, lpp1688, lpp2902, lpp1687, lpp1476, lpp1992, lpp1966, lpp1990, lpp1413, lpp2993, lpp1648, lpp1650, lpp2548, lpp1842, lpp1389, lpp2302, lpp0276, lpp0277